AGORA2 Escherichia coli 8 2524: Transport, periplasmatic (part 5 of 6)
Organism: Escherichia coli 8 2524
1139 reactions.

761. 3-(n-Morpholino)Propanesulfonic Acid diffusion extracellular to periplasm (MOPStex)
   3-(n-Morpholino)Propanesulfonic Acid [extracellular space] <-> 3-(n-Morpholino)Propanesulfonic Acid [periplasm]

762. MOPS transport via ABC system, periplasmatic (MOPSabcpp)
   ATP [cytosol] + H2O [cytosol] + 3-(n-Morpholino)Propanesulfonic Acid [periplasm] -> ADP [cytosol] + H+ [cytosol] + 3-(n-Morpholino)Propanesulfonic Acid [cytosol] + phosphate [cytosol]

763. Menaquinone 7 secretion, periplasmatic (MQN7tepp)
   Menaquinone 7 [cytosol] -> Menaquinone 7 [periplasm]

764. Menaquinone 7 diffusion extracellular to periplasm (MQN7tex)
   Menaquinone 7 [extracellular space] <-> Menaquinone 7 [periplasm]

765. Morphine 3-Glucuronide diffusion extracellular to periplasm (MRPHN_3GLCtex)
   Morphine 3-Glucuronide [extracellular space] <-> Morphine 3-Glucuronide [periplasm]

766. Glucuronate transport in via proton symport Morphine 3-Glucuronide, periplasmatic (MRPHN_3GLCt2pp)
   H+ [periplasm] + Morphine 3-Glucuronide [periplasm] -> H+ [cytosol] + Morphine 3-Glucuronide [cytosol]

767. Morphine 6-Glucuronide diffusion extracellular to periplasm (MRPHN_6GLCtex)
   Morphine 6-Glucuronide [extracellular space] <-> Morphine 6-Glucuronide [periplasm]

768. Glucuronate transport in via proton symport Morphine 6-Glucuronide, periplasmatic (MRPHN_6GLCt2pp)
   H+ [periplasm] + Morphine 6-Glucuronide [periplasm] -> H+ [cytosol] + Morphine 6-Glucuronide [cytosol]

769. beta-glucuronidase reaction product export Morphine, periplasmatic (MRPHNtepp)
   Morphine [cytosol] -> Morphine [periplasm]

770. Morphine diffusion extracellular to periplasm (MRPHNtex)
   Morphine [extracellular space] <-> Morphine [periplasm]

771. methanesulfonate diffusion extracellular to periplasm (MSO3tex)
   methanesulfonate [extracellular space] <-> methanesulfonate [periplasm]

772. methanesulfonate transport via ABC system (periplasm), periplasmatic (MSO3abcpp)
   ATP [cytosol] + H2O [cytosol] + methanesulfonate [periplasm] -> ADP [cytosol] + H+ [cytosol] + methanesulfonate [cytosol] + phosphate [cytosol]

773. Transport of Thf, Extracellular , periplasmatic (MTHFTepp)
   5-Methyltetrahydrofolate [cytosol] -> 5-Methyltetrahydrofolate [periplasm]

774. Metronidazole Beta-D-Glucuronide diffusion extracellular to periplasm (MTZ_GLCtex)
   Metronidazole Beta-D-Glucuronide [extracellular space] <-> Metronidazole Beta-D-Glucuronide [periplasm]

775. Glucuronate transport in via proton symport Metronidazole Beta-D-Glucuronide, periplasmatic (MTZ_GLCt2pp)
   H+ [periplasm] + Metronidazole Beta-D-Glucuronide [periplasm] -> H+ [cytosol] + Metronidazole Beta-D-Glucuronide [cytosol]

776. beta-glucuronidase reaction product export Metronidazole, periplasmatic (MTZtepp)
   Metronidazole [cytosol] -> Metronidazole [periplasm]

777. Metronidazole diffusion extracellular to periplasm (MTZtex)
   Metronidazole [extracellular space] <-> Metronidazole [periplasm]

778. Sodium diffusion extracellular to periplasm (NA1tex)
   Sodium [extracellular space] <-> Sodium [periplasm]

779. Nicotinic acid transport by proton symport reversible, periplasmatic (NACt2rpp)
   H+ [cytosol] + Nicotinate [cytosol] <-> H+ [periplasm] + Nicotinate [periplasm]

780. Nicotinate diffusion extracellular to periplasm (NACtex)
   Nicotinate [extracellular space] <-> Nicotinate [periplasm]

781. Sodium Proton Antiporter (H:Na Is 1:1), periplasmatic (NAt3_1pp)
   H+ [periplasm] + Sodium [cytosol] <-> H+ [cytosol] + Sodium [periplasm]

782. Nicotinamide transport by proton symport reversible, periplasmatic (NCAMt2rpp)
   H+ [cytosol] + Nicotinamide [cytosol] <-> H+ [periplasm] + Nicotinamide [periplasm]

783. Nicotinamide diffusion extracellular to periplasm (NCAMtex)
   Nicotinamide [extracellular space] <-> Nicotinamide [periplasm]

784. Nitrosochloramphenicol diffusion extracellular to periplasm (NCHLPHNCLtex)
   Nitrosochloramphenicol [extracellular space] <-> Nitrosochloramphenicol [periplasm]

785. Transport of Ammonium ion, periplasmatic (NH4tbpp)
   Ammonium [periplasm] <-> Ammonium [cytosol]

786. Ammonium diffusion extracellular to periplasm (NH4tex)
   Ammonium [extracellular space] <-> Ammonium [periplasm]

787. NMN diffusion extracellular to periplasm (NMNtex)
   NMN [extracellular space] <-> NMN [periplasm]

788. NMN permease, periplasmatic (NMNPpp)
   NMN [periplasm] -> NMN [cytosol]

789. Nitrite diffusion extracellular to periplasm (NO2tex)
   Nitrite [extracellular space] <-> Nitrite [periplasm]

790. nitrite transport in via proton symport, irreversible, periplasmatic (NO2t2pp)
   H+ [periplasm] + Nitrite [periplasm] -> H+ [cytosol] + Nitrite [cytosol]

791. nitrate transport in via nitrite antiport, periplasmatic (NO3t7pp)
   Nitrite [cytosol] + Nitrate [periplasm] -> Nitrite [periplasm] + Nitrate [cytosol]

792. Nitrate diffusion extracellular to periplasm (NO3tex)
   Nitrate [extracellular space] <-> Nitrate [periplasm]

793. nitrate transport via ABC system, periplasmatic (NO3abcpp), EC 3.6.3.26
   ATP [cytosol] + H2O [cytosol] + Nitrate [periplasm] -> ADP [cytosol] + H+ [cytosol] + Nitrate [cytosol] + phosphate [cytosol]

794. nitrate transport in via proton symport, periplasmatic (NO3t2pp)
   H+ [periplasm] + Nitrate [periplasm] -> H+ [cytosol] + Nitrate [cytosol]

795. Nisoldipine (M5) Glucuronide diffusion extracellular to periplasm (NSLDP_M5_GLCtex)
   Nisoldipine (M5) Glucuronide [extracellular space] <-> Nisoldipine (M5) Glucuronide [periplasm]

796. Glucuronate transport in via proton symport Nisoldipine (M5) Glucuronide, periplasmatic (NSLDP_M5_GLCt2pp)
   H+ [periplasm] + Nisoldipine (M5) Glucuronide [periplasm] -> H+ [cytosol] + Nisoldipine (M5) Glucuronide [cytosol]

797. beta-glucuronidase reaction product export Nisoldipine (M5), periplasmatic (NSLDP_M5tepp)
   Nisoldipine (M5) [cytosol] -> Nisoldipine (M5) [periplasm]

798. Nisoldipine (M5) diffusion extracellular to periplasm (NSLDP_M5tex)
   Nisoldipine (M5) [extracellular space] <-> Nisoldipine (M5) [periplasm]

799. Norverapamil Glucuronide diffusion extracellular to periplasm (NVERP_GLCtex)
   Norverapamil Glucuronide [extracellular space] <-> Norverapamil Glucuronide [periplasm]

800. Glucuronate transport in via proton symport Norverapamil Glucuronide, periplasmatic (NVERP_GLCt2pp)
   H+ [periplasm] + Norverapamil Glucuronide [periplasm] -> H+ [cytosol] + Norverapamil Glucuronide [cytosol]

801. Norverapamil diffusion extracellular to periplasm (NVERPtex)
   Norverapamil [extracellular space] <-> Norverapamil [periplasm]

802. Nitrazepam, Benzalin, Neozepam diffusion extracellular to periplasm (NZPtex)
   Nitrazepam, Benzalin, Neozepam [extracellular space] <-> Nitrazepam, Benzalin, Neozepam [periplasm]

803. N-Hydroxylated Phenacetin Glucuronide diffusion extracellular to periplasm (N_OH_PHTN_GLCtex)
   N-Hydroxylated Phenacetin Glucuronide [extracellular space] <-> N-Hydroxylated Phenacetin Glucuronide [periplasm]

804. Glucuronate transport in via proton symport N-Hydroxylated Phenacetin Glucuronide, periplasmatic (N_OH_PHTN_GLCt2pp)
   N-Hydroxylated Phenacetin Glucuronide [periplasm] + H+ [periplasm] -> N-Hydroxylated Phenacetin Glucuronide [cytosol] + H+ [cytosol]

805. beta-glucuronidase reaction product export N-Hydroxylated Phenacetin, periplasmatic (N_OH_PHTNtepp)
   N-Hydroxylated Phenacetin [cytosol] -> N-Hydroxylated Phenacetin [periplasm]

806. N-Hydroxylated Phenacetin diffusion extracellular to periplasm (N_OH_PHTNtex)
   N-Hydroxylated Phenacetin [extracellular space] <-> N-Hydroxylated Phenacetin [periplasm]

807. O2 transport in via diffusion, periplasmatic (O2t5ipp)
   O2 [periplasm] -> O2 [cytosol]

808. O2 diffusion extracellular to periplasm (O2tex)
   O2 [extracellular space] <-> O2 [periplasm]

809. octadecanoate (n-C18:0) diffusion extracellular to periplasm (OCDCAtex)
   octadecanoate (n-C18:0) [extracellular space] <-> octadecanoate (n-C18:0) [periplasm]

810. Octadecanoate transport via proton symport, periplasmatic (OCDCAt2pp)
   H+ [periplasm] + octadecanoate (n-C18:0) [periplasm] -> H+ [cytosol] + octadecanoate (n-C18:0) [cytosol]

811. O-Desmethylepigalantamine Glucuronide diffusion extracellular to periplasm (ODSM_EGLTMN_GLCtex)
   O-Desmethylepigalantamine Glucuronide [extracellular space] <-> O-Desmethylepigalantamine Glucuronide [periplasm]

812. Glucuronate transport in via proton symport O-Desmethylepigalantamine Glucuronide, periplasmatic (ODSM_EGLTMN_GLCt2pp)
   H+ [periplasm] + O-Desmethylepigalantamine Glucuronide [periplasm] -> H+ [cytosol] + O-Desmethylepigalantamine Glucuronide [cytosol]

813. beta-glucuronidase reaction product export O-Desmethylepigalantamine, periplasmatic (ODSM_EGLTMNtepp)
   O-Desmethylepigalantamine [cytosol] -> O-Desmethylepigalantamine [periplasm]

814. O-Desmethylepigalantamine diffusion extracellular to periplasm (ODSM_EGLTMNtex)
   O-Desmethylepigalantamine [extracellular space] <-> O-Desmethylepigalantamine [periplasm]

815. O-Desmethylgalantamine Glucuronide diffusion extracellular to periplasm (ODSM_GLTMN_GLCtex)
   O-Desmethylgalantamine Glucuronide [extracellular space] <-> O-Desmethylgalantamine Glucuronide [periplasm]

816. Glucuronate transport in via proton symport O-Desmethylgalantamine Glucuronide, periplasmatic (ODSM_GLTMN_GLCt2pp)
   H+ [periplasm] + O-Desmethylgalantamine Glucuronide [periplasm] -> H+ [cytosol] + O-Desmethylgalantamine Glucuronide [cytosol]

817. beta-glucuronidase reaction product export O-Desmethylgalantamine, periplasmatic (ODSM_GLTMNtepp)
   O-Desmethylgalantamine [cytosol] -> O-Desmethylgalantamine [periplasm]

818. O-Desmethylgalantamine diffusion extracellular to periplasm (ODSM_GLTMNtex)
   O-Desmethylgalantamine [extracellular space] <-> O-Desmethylgalantamine [periplasm]

819. Etravarine Monohydroxylated Glucuronide (M7) diffusion extracellular to periplasm (OH_ETR_GLCtex)
   Etravarine Monohydroxylated Glucuronide (M7) [extracellular space] <-> Etravarine Monohydroxylated Glucuronide (M7) [periplasm]

820. Glucuronate transport in via proton symport Etravarine Monohydroxylated Glucuronide (M7), periplasmatic (OH_ETR_GLCt2pp)
   H+ [periplasm] + Etravarine Monohydroxylated Glucuronide (M7) [periplasm] -> H+ [cytosol] + Etravarine Monohydroxylated Glucuronide (M7) [cytosol]

821. beta-glucuronidase reaction product export Etravarine Monohydroxylated (M1  M2  M3), periplasmatic (OH_ETRtepp)
   Etravarine Monohydroxylated (M1, M2, M3) [cytosol] -> Etravarine Monohydroxylated (M1, M2, M3) [periplasm]

822. Etravarine Monohydroxylated (M1, M2, M3) diffusion extracellular to periplasm (OH_ETRtex)
   Etravarine Monohydroxylated (M1, M2, M3) [extracellular space] <-> Etravarine Monohydroxylated (M1, M2, M3) [periplasm]

823. Phenobarbital O-Glucuronide diffusion extracellular to periplasm (OH_PBL_GLCtex)
   Phenobarbital O-Glucuronide [extracellular space] <-> Phenobarbital O-Glucuronide [periplasm]

824. Glucuronate transport in via proton symport Phenobarbital O-Glucuronide, periplasmatic (OH_PBL_GLCt2pp)
   H+ [periplasm] + Phenobarbital O-Glucuronide [periplasm] -> H+ [cytosol] + Phenobarbital O-Glucuronide [cytosol]

825. beta-glucuronidase reaction product export P-Hydroxyphenobarbital, periplasmatic (OH_PBLtepp)
   P-Hydroxyphenobarbital [cytosol] -> P-Hydroxyphenobarbital [periplasm]

826. P-Hydroxyphenobarbital diffusion extracellular to periplasm (OH_PBLtex)
   P-Hydroxyphenobarbital [extracellular space] <-> P-Hydroxyphenobarbital [periplasm]

827. Oxalate secretion by diffusion, periplasmatic (OXAtepp)
   oxalate(2-) [cytosol] -> oxalate(2-) [periplasm]

828. oxalate(2-) diffusion extracellular to periplasm (OXAtex)
   oxalate(2-) [extracellular space] <-> oxalate(2-) [periplasm]

829. phenylacetate diffusion extracellular to periplasm (PACtex)
   phenylacetate [extracellular space] <-> phenylacetate [periplasm]

830. phenylacetate transport in via proton symporter, periplasmatic (PACt2rpp)
   H+ [periplasm] + phenylacetate [periplasm] <-> H+ [cytosol] + phenylacetate [cytosol]

831. Lead diffusion extracellular to periplasm (PBtex)
   Lead [extracellular space] <-> Lead [periplasm]

832. Lead (Pb+2) ABC transporter, periplasmatic (PBtpp)
   ATP [cytosol] + H2O [cytosol] + Lead [cytosol] -> ADP [cytosol] + H+ [cytosol] + Lead [periplasm] + phosphate [cytosol]

833. p-Cresol diffusion extracellular to periplasm (PCRESOLtex)
   p-Cresol [extracellular space] <-> p-Cresol [periplasm]

834. p-cresol transport via proton symport, periplasmatic (PCRESOLt2rpp)
   H+ [periplasm] + p-Cresol [periplasm] <-> H+ [cytosol] + p-Cresol [cytosol]

835. Protoheme diffusion extracellular to periplasm (PHEMEtex)
   Protoheme [extracellular space] <-> Protoheme [periplasm]

836. Heme transport via ABC system, periplasmatic (HEMEtipp)
   ATP [cytosol] + H2O [cytosol] + Protoheme [periplasm] -> ADP [cytosol] + H+ [cytosol] + Protoheme [cytosol] + phosphate [cytosol]

837. L-phenylalanine diffusion extracellular to periplasm (PHE_Ltex)
   L-phenylalanine [extracellular space] <-> L-phenylalanine [periplasm]

838. L-phenylalanine transport via proton symport, periplasmatic (PHEt2pp)
   H+ [periplasm] + L-phenylalanine [periplasm] -> H+ [cytosol] + L-phenylalanine [cytosol]

839. Transport of L-Phenylalanine  via Diffusion, periplasmatic (PHEtecpp)
   L-phenylalanine [periplasm] <-> L-phenylalanine [cytosol]

840. 3-(3-Hydroxyphenyl)Propionate Glucuronide diffusion extracellular to periplasm (PHPPA_GLCtex)
   3-(3-Hydroxyphenyl)Propionate Glucuronide [extracellular space] <-> 3-(3-Hydroxyphenyl)Propionate Glucuronide [periplasm]

841. Glucuronate transport in via proton symport 3-(3-Hydroxyphenyl)Propionate Glucuronide, periplasmatic (PHPPA_GLCt2pp)
   H+ [periplasm] + 3-(3-Hydroxyphenyl)Propionate Glucuronide [periplasm] -> H+ [cytosol] + 3-(3-Hydroxyphenyl)Propionate Glucuronide [cytosol]

842. beta-glucuronidase reaction product export 3-(3-hydroxyphenyl)propionate, periplasmatic (PHPPAtepp)
   p-hydroxyphenylpropionic acid [cytosol] -> p-hydroxyphenylpropionic acid [periplasm]

843. p-hydroxyphenylpropionic acid diffusion extracellular to periplasm (PHPPAtex)
   p-hydroxyphenylpropionic acid [extracellular space] <-> p-hydroxyphenylpropionic acid [periplasm]

844. Phenacetin Glucuronide diffusion extracellular to periplasm (PHTN_GLCtex)
   Phenacetin Glucuronide [extracellular space] <-> Phenacetin Glucuronide [periplasm]

845. Glucuronate transport in via proton symport Phenacetin Glucuronide, periplasmatic (PHTN_GLCt2pp)
   H+ [periplasm] + Phenacetin Glucuronide [periplasm] -> H+ [cytosol] + Phenacetin Glucuronide [cytosol]

846. Pimelate diffusion extracellular to periplasm (PIMEtex)
   Pimelate [extracellular space] <-> Pimelate [periplasm]

847. pimelate transport via diffusion, reversible, periplasmatic (PIMEtrpp)
   Pimelate [periplasm] <-> Pimelate [cytosol]

848. phosphate transport via ABC system, periplasmatic (PIabcpp)
   ATP [cytosol] + H2O [cytosol] + phosphate [periplasm] -> ADP [cytosol] + H+ [cytosol] + 2 phosphate [cytosol]

849. PIt6b irreversible, periplasmatic (PIt6bipp)
   H+ [periplasm] + phosphate [periplasm] -> H+ [cytosol] + phosphate [cytosol]

850. PIt7ir, periplasmatic (PIt7irpp)
   3 Sodium [periplasm] + phosphate [periplasm] -> 3 Sodium [cytosol] + phosphate [cytosol]

851. hydrogenphosphate diffusion extracellular to periplasm (PItex)
   phosphate [extracellular space] <-> phosphate [periplasm]

852. (R)-Pantothenate diffusion extracellular to periplasm (PNTO_Rtex)
   (R)-Pantothenate [extracellular space] <-> (R)-Pantothenate [periplasm]

853. Pantothenate sodium symporter, periplasmatic (PNTOt4pp)
   Sodium [periplasm] + (R)-Pantothenate [periplasm] -> Sodium [cytosol] + (R)-Pantothenate [cytosol]

854. Propionate transport via proton symport reversible, periplasmatic (PPAt2rpp)
   H+ [cytosol] + Propionate [cytosol] <-> H+ [periplasm] + Propionate [periplasm]

855. propionate diffusion extracellular to periplasm (PPAtex)
   Propionate [extracellular space] <-> Propionate [periplasm]

856. Diphosphate exporter, periplasmatic (PPItepp)
   Diphosphate [cytosol] -> Diphosphate [periplasm]

857. Diphosphate diffusion extracellular to periplasm (PPItex)
   Diphosphate [extracellular space] <-> Diphosphate [periplasm]

858. Phenylpropanoate diffusion extracellular to periplasm (PPPNtex)
   Phenylpropanoate [extracellular space] <-> Phenylpropanoate [periplasm]

859. 3-phenylpropionate transport via proton symport, reversible, periplasmatic (PPPNt2rpp)
   H+ [periplasm] + Phenylpropanoate [periplasm] <-> H+ [cytosol] + Phenylpropanoate [cytosol]

860. Probenecid Acyl Beta-D-Glucuronide diffusion extracellular to periplasm (PROB_GLCtex)
   Probenecid Acyl Beta-D-Glucuronide [extracellular space] <-> Probenecid Acyl Beta-D-Glucuronide [periplasm]

861. Glucuronate transport in via proton symport Probenecid Acyl Beta-D-Glucuronide, periplasmatic (PROB_GLCt2pp)
   H+ [periplasm] + Probenecid Acyl Beta-D-Glucuronide [periplasm] -> H+ [cytosol] + Probenecid Acyl Beta-D-Glucuronide [cytosol]

862. beta-glucuronidase reaction product export Probenecid, periplasmatic (PROBtepp)
   Probenecid [cytosol] -> Probenecid [periplasm]

863. Probenecid diffusion extracellular to periplasm (PROBtex)
   Probenecid [extracellular space] <-> Probenecid [periplasm]

864. Prontosil Glucuronide diffusion extracellular to periplasm (PRONT_GLCtex)
   Prontosil Glucuronide [extracellular space] <-> Prontosil Glucuronide [periplasm]

865. Glucuronate transport in via proton symport Prontosil Glucuronide, periplasmatic (PRONT_GLCt2pp)
   H+ [periplasm] + Prontosil Glucuronide [periplasm] -> H+ [cytosol] + Prontosil Glucuronide [cytosol]

866. beta-glucuronidase reaction product export Prontosil, periplasmatic (PRONTtepp)
   Prontosil [cytosol] -> Prontosil [periplasm]

867. Prontosil diffusion extracellular to periplasm (PRONTtex)
   Prontosil [extracellular space] <-> Prontosil [periplasm]

868. Propranolol Glucuronide diffusion extracellular to periplasm (PROPL_GLCtex)
   Propranolol Glucuronide [extracellular space] <-> Propranolol Glucuronide [periplasm]

869. Glucuronate transport in via proton symport Propranolol Glucuronide, periplasmatic (PROPL_GLCt2pp)
   H+ [periplasm] + Propranolol Glucuronide [periplasm] -> H+ [cytosol] + Propranolol Glucuronide [cytosol]

870. beta-glucuronidase reaction product export Propranolol, periplasmatic (PROPLtepp)
   Propranolol [cytosol] -> Propranolol [periplasm]

871. Propranolol diffusion extracellular to periplasm (PROPLtex)
   Propranolol [extracellular space] <-> Propranolol [periplasm]

872. L-proline diffusion extracellular to periplasm (PRO_Ltex)
   L-proline [extracellular space] <-> L-proline [periplasm]

873. Transport of Proline via Pat4, periplasmatic (PROPAT4tepp)
   L-proline [periplasm] <-> L-proline [cytosol]

874. L-proline transport via ABC system, periplasmatic (PROabcpp)
   ATP [cytosol] + H2O [cytosol] + L-proline [periplasm] -> ADP [cytosol] + H+ [cytosol] + phosphate [cytosol] + L-proline [cytosol]

875. L proline transport in via proton symport, periplasmatic (PROt2pp)
   H+ [periplasm] + L-proline [periplasm] -> H+ [cytosol] + L-proline [cytosol]

876. Na+/Proline-L Symporter, periplasmatic (PROt4pp)
   Sodium [periplasm] + L-proline [periplasm] -> Sodium [cytosol] + L-proline [cytosol]

877. Paroxetine Mii Glucuronide diffusion extracellular to periplasm (PRX_MII_GLCtex)
   Paroxetine Mii Glucuronide [extracellular space] <-> Paroxetine Mii Glucuronide [periplasm]

878. Glucuronate transport in via proton symport Paroxetine Mii Glucuronide, periplasmatic (PRX_MII_GLCt2pp)
   H+ [periplasm] + Paroxetine Mii Glucuronide [periplasm] -> H+ [cytosol] + Paroxetine Mii Glucuronide [cytosol]

879. beta-glucuronidase reaction product export Paroxetine Mii, periplasmatic (PRX_MIItepp)
   Paroxetine Mii [cytosol] -> Paroxetine Mii [periplasm]

880. Paroxetine Mii diffusion extracellular to periplasm (PRX_MIItex)
   Paroxetine Mii [extracellular space] <-> Paroxetine Mii [periplasm]

881. Paroxetine Mi Glucuronide diffusion extracellular to periplasm (PRX_MI_GLCtex)
   Paroxetine Mi Glucuronide [extracellular space] <-> Paroxetine Mi Glucuronide [periplasm]

882. Glucuronate transport in via proton symport Paroxetine Mi Glucuronide, periplasmatic (PRX_MI_GLCt2pp)
   H+ [periplasm] + Paroxetine Mi Glucuronide [periplasm] -> H+ [cytosol] + Paroxetine Mi Glucuronide [cytosol]

883. beta-glucuronidase reaction product export Paroxetine Mi, periplasmatic (PRX_MItepp)
   Paroxetine Mi [cytosol] -> Paroxetine Mi [periplasm]

884. Paroxetine Mi diffusion extracellular to periplasm (PRX_MItex)
   Paroxetine Mi [extracellular space] <-> Paroxetine Mi [periplasm]

885. pitavastatin-glucuronide diffusion extracellular to periplasm (PTVSTGLUCtex)
   pitavastatin-glucuronide [extracellular space] <-> pitavastatin-glucuronide [periplasm]

886. Glucuronate transport in via proton symport pitavastatin-glucuronide, periplasmatic (PTVSTGLUCt2pp)
   H+ [periplasm] + pitavastatin-glucuronide [periplasm] -> H+ [cytosol] + pitavastatin-glucuronide [cytosol]

887. beta-glucuronidase reaction product export pitavastatin, periplasmatic (PTVSTtepp)
   pitavastatin [cytosol] -> pitavastatin [periplasm]

888. pitavastatin diffusion extracellular to periplasm (PTVSTtex)
   pitavastatin [extracellular space] <-> pitavastatin [periplasm]

889. pravastatin glucuronide diffusion extracellular to periplasm (PVSGLUCtex)
   pravastatin glucuronide [extracellular space] <-> pravastatin glucuronide [periplasm]

890. Glucuronate transport in via proton symport pravastatin glucuronide, periplasmatic (PVSGLUCt2pp)
   H+ [periplasm] + pravastatin glucuronide [periplasm] -> H+ [cytosol] + pravastatin glucuronide [cytosol]

891. beta-glucuronidase reaction product export pravastatin, periplasmatic (PVStepp)
   pravastatin [cytosol] -> pravastatin [periplasm]

892. pravastatin diffusion extracellular to periplasm (PVStex)
   pravastatin [extracellular space] <-> pravastatin [periplasm]

893. Pyridoxamine diffusion extracellular to periplasm (PYDAMtex)
   Pyridoxamine [extracellular space] <-> Pyridoxamine [periplasm]

894. Pyridoxamine transport via ECF transporter, periplasmatic (PYDAMabcpp)
   ATP [cytosol] + H2O [cytosol] + Pyridoxamine [periplasm] -> ADP [cytosol] + H+ [cytosol] + phosphate [cytosol] + Pyridoxamine [cytosol]

895. Pyridoxine diffusion extracellular to periplasm (PYDXNtex)
   Pyridoxine [extracellular space] <-> Pyridoxine [periplasm]

896. Pyridoxine transport via ECF transporter, periplasmatic (PYDXNabcpp)
   ATP [cytosol] + H2O [cytosol] + Pyridoxine [periplasm] -> ADP [cytosol] + H+ [cytosol] + phosphate [cytosol] + Pyridoxine [cytosol]

897. Pyridoxal diffusion extracellular to periplasm (PYDXtex)
   Pyridoxal [extracellular space] <-> Pyridoxal [periplasm]

898. Pyridoxal transport via ECF transporter, periplasmatic (PYDXabcpp)
   ATP [cytosol] + H2O [cytosol] + Pyridoxal [periplasm] -> ADP [cytosol] + H+ [cytosol] + phosphate [cytosol] + Pyridoxal [cytosol]

899. Lactam N-Glucuronide Of R406 diffusion extracellular to periplasm (R406_GLCtex)
   Lactam N-Glucuronide Of R406 [extracellular space] <-> Lactam N-Glucuronide Of R406 [periplasm]

900. Glucuronate transport in via proton symport Lactam N-Glucuronide Of R406, periplasmatic (R406_GLCt2pp)
   H+ [periplasm] + Lactam N-Glucuronide Of R406 [periplasm] -> H+ [cytosol] + Lactam N-Glucuronide Of R406 [cytosol]

901. beta-glucuronidase reaction product export R406, periplasmatic (R406tepp)
   R406 [cytosol] -> R406 [periplasm]

902. R406 diffusion extracellular to periplasm (R406tex)
   R406 [extracellular space] <-> R406 [periplasm]

903. Glucuronide R529 diffusion extracellular to periplasm (R529_GLCtex)
   Glucuronide R529 [extracellular space] <-> Glucuronide R529 [periplasm]

904. Glucuronate transport in via proton symport Glucuronide R529, periplasmatic (R529_GLCt2pp)
   H+ [periplasm] + Glucuronide R529 [periplasm] -> H+ [cytosol] + Glucuronide R529 [cytosol]

905. beta-glucuronidase reaction product export R529, periplasmatic (R529tepp)
   R529 [cytosol] -> R529 [periplasm]

906. R529 diffusion extracellular to periplasm (R529tex)
   R529 [extracellular space] <-> R529 [periplasm]

907. R788 (Fostamatinib) diffusion extracellular to periplasm (R788tex)
   R788 (Fostamatinib) [extracellular space] <-> R788 (Fostamatinib) [periplasm]

908. regorafenib-N-?î?Ö-glucuronide diffusion extracellular to periplasm (REGFNB_GLCtex)
   regorafenib-N-ß-glucuronide [extracellular space] <-> regorafenib-N-ß-glucuronide [periplasm]

909. Glucuronate transport in via proton symport regorafenib-glucuronide, periplasmatic (REGFNB_GLCt2pp)
   H+ [periplasm] + regorafenib-N-ß-glucuronide [periplasm] -> H+ [cytosol] + regorafenib-N-ß-glucuronide [cytosol]

910. beta-glucuronidase reaction product export regorafenib, periplasmatic (REGFNBtepp)
   Regorafenib [cytosol] -> Regorafenib [periplasm]

911. Regorafenib diffusion extracellular to periplasm (REGFNBtex)
   Regorafenib [extracellular space] <-> Regorafenib [periplasm]

912. Repaglinide Acyl-Beta-D-Glucuronide diffusion extracellular to periplasm (REP_GLCtex)
   Repaglinide Acyl-Beta-D-Glucuronide [extracellular space] <-> Repaglinide Acyl-Beta-D-Glucuronide [periplasm]

913. Glucuronate transport in via proton symport Repaglinide Acyl-Beta-D-Glucuronide, periplasmatic (REP_GLCt2pp)
   H+ [periplasm] + Repaglinide Acyl-Beta-D-Glucuronide [periplasm] -> H+ [cytosol] + Repaglinide Acyl-Beta-D-Glucuronide [cytosol]

914. beta-glucuronidase reaction product export Repaglinide, periplasmatic (REPtepp)
   Repaglinide [cytosol] -> Repaglinide [periplasm]

915. Repaglinide diffusion extracellular to periplasm (REPtex)
   Repaglinide [extracellular space] <-> Repaglinide [periplasm]

916. Riboflavin diffusion extracellular to periplasm (RIBFLVtex)
   Riboflavin [extracellular space] <-> Riboflavin [periplasm]

917. riboflavin transport in via proton symport reversible, periplasmatic (RIBFLVt2rpp)
   H+ [periplasm] + Riboflavin [periplasm] <-> H+ [cytosol] + Riboflavin [cytosol]

918. D-ribose diffusion extracellular to periplasm (RIB_Dtex)
   D-ribose [extracellular space] <-> D-ribose [periplasm]

919. D-ribose transport via ABC system, periplasmatic (RIBabcpp), EC 3.6.3.17
   ATP [cytosol] + H2O [cytosol] + D-ribose [periplasm] -> ADP [cytosol] + H+ [cytosol] + phosphate [cytosol] + D-ribose [cytosol]

920. D-ribose transport out via ABC system, periplasmatic (RIBABCtepp)
   ATP [cytosol] + H2O [cytosol] + D-ribose [cytosol] -> ADP [cytosol] + H+ [cytosol] + phosphate [cytosol] + D-ribose [periplasm]

921. SKF 104557 Carbamyl Glucuronide diffusion extracellular to periplasm (RPN_104557_CB_GLCtex)
   SKF 104557 Carbamyl Glucuronide [extracellular space] <-> SKF 104557 Carbamyl Glucuronide [periplasm]

922. Glucuronate transport in via proton symport SKF 104557 Carbamyl Glucuronide, periplasmatic (RPN_104557_CB_GLCt2pp)
   H+ [periplasm] + SKF 104557 Carbamyl Glucuronide [periplasm] -> H+ [cytosol] + SKF 104557 Carbamyl Glucuronide [cytosol]

923. beta-glucuronidase reaction product export SKF 104557  (N-Despropyl Ropinirole), periplasmatic (RPN_104557tepp)
   SKF 104557 (N-Despropyl Ropinirole) [cytosol] -> SKF 104557 (N-Despropyl Ropinirole) [periplasm]

924. SKF 104557  (N-Despropyl Ropinirole) diffusion extracellular to periplasm (RPN_104557tex)
   SKF 104557 (N-Despropyl Ropinirole) [extracellular space] <-> SKF 104557 (N-Despropyl Ropinirole) [periplasm]

925. SKF 96990 Glucuronide diffusion extracellular to periplasm (RPN_96990_GLCtex)
   SKF 96990 Glucuronide [extracellular space] <-> SKF 96990 Glucuronide [periplasm]

926. Glucuronate transport in via proton symport SKF 96990 Glucuronide, periplasmatic (RPN_96990_GLCt2pp)
   H+ [periplasm] + SKF 96990 Glucuronide [periplasm] -> H+ [cytosol] + SKF 96990 Glucuronide [cytosol]

927. beta-glucuronidase reaction product export SKF 96990, periplasmatic (RPN_96990tepp)
   SKF 96990 [cytosol] -> SKF 96990 [periplasm]

928. SKF 96990 diffusion extracellular to periplasm (RPN_96990tex)
   SKF 96990 [extracellular space] <-> SKF 96990 [periplasm]

929. SKF 89124 Glucuronide diffusion extracellular to periplasm (RPN_OH_GLCtex)
   SKF 89124 Glucuronide [extracellular space] <-> SKF 89124 Glucuronide [periplasm]

930. Glucuronate transport in via proton symport SKF 89124 Glucuronide, periplasmatic (RPN_OH_GLCt2pp)
   H+ [periplasm] + SKF 89124 Glucuronide [periplasm] -> H+ [cytosol] + SKF 89124 Glucuronide [cytosol]

931. beta-glucuronidase reaction product export Hydroxy Ropinirole, periplasmatic (RPN_OHtepp)
   Hydroxy Ropinirole [cytosol] -> Hydroxy Ropinirole [periplasm]

932. Hydroxy Ropinirole diffusion extracellular to periplasm (RPN_OHtex)
   Hydroxy Ropinirole [extracellular space] <-> Hydroxy Ropinirole [periplasm]

933. rosuvastatin-glucuronide diffusion extracellular to periplasm (RSVGLUCtex)
   rosuvastatin-glucuronide [extracellular space] <-> rosuvastatin-glucuronide [periplasm]

934. Glucuronate transport in via proton symport rosuvastatin-glucuronide, periplasmatic (RSVGLUCt2pp)
   H+ [periplasm] + rosuvastatin-glucuronide [periplasm] -> H+ [cytosol] + rosuvastatin-glucuronide [cytosol]

935. beta-glucuronidase reaction product export rosuvastatin, periplasmatic (RSVtepp)
   rosuvastatin [cytosol] -> rosuvastatin [periplasm]

936. rosuvastatin diffusion extracellular to periplasm (RSVtex)
   rosuvastatin [extracellular space] <-> rosuvastatin [periplasm]

937. R-6-Hydroxywarfarin Glucuronate diffusion extracellular to periplasm (R_6OH_WARF_GLCtex)
   R-6-Hydroxywarfarin Glucuronate [extracellular space] <-> R-6-Hydroxywarfarin Glucuronate [periplasm]

938. Glucuronate transport in via proton symport R-6-Hydroxywarfarin Glucuronate, periplasmatic (R_6OH_WARF_GLCt2pp)
   R-6-Hydroxywarfarin Glucuronate [periplasm] + H+ [periplasm] -> R-6-Hydroxywarfarin Glucuronate [cytosol] + H+ [cytosol]

939. beta-glucuronidase reaction product export R-6-Hydroxywarfarin, periplasmatic (R_6OH_WARFtepp)
   R-6-Hydroxywarfarin [cytosol] -> R-6-Hydroxywarfarin [periplasm]

940. R-6-Hydroxywarfarin diffusion extracellular to periplasm (R_6OH_WARFtex)
   R-6-Hydroxywarfarin [extracellular space] <-> R-6-Hydroxywarfarin [periplasm]

941. R-7-Hydroxy Warfarin Glucuronate diffusion extracellular to periplasm (R_7OH_WARF_GLCtex)
   R-7-Hydroxy Warfarin Glucuronate [extracellular space] <-> R-7-Hydroxy Warfarin Glucuronate [periplasm]

942. Glucuronate transport in via proton symport R-7-Hydroxy Warfarin Glucuronate, periplasmatic (R_7OH_WARF_GLCt2pp)
   R-7-Hydroxy Warfarin Glucuronate [periplasm] + H+ [periplasm] -> R-7-Hydroxy Warfarin Glucuronate [cytosol] + H+ [cytosol]

943. beta-glucuronidase reaction product export R-7-Hydroxywarfarin, periplasmatic (R_7OH_WARFtepp)
   R-7-Hydroxywarfarin [cytosol] -> R-7-Hydroxywarfarin [periplasm]

944. R-7-Hydroxywarfarin diffusion extracellular to periplasm (R_7OH_WARFtex)
   R-7-Hydroxywarfarin [extracellular space] <-> R-7-Hydroxywarfarin [periplasm]

945. R-8-Hydroxywarfarin Glucuronate diffusion extracellular to periplasm (R_8OH_WARF_GLCtex)
   R-8-Hydroxywarfarin Glucuronate [extracellular space] <-> R-8-Hydroxywarfarin Glucuronate [periplasm]

946. Glucuronate transport in via proton symport R-8-Hydroxywarfarin Glucuronate, periplasmatic (R_8OH_WARF_GLCt2pp)
   R-8-Hydroxywarfarin Glucuronate [periplasm] + H+ [periplasm] -> R-8-Hydroxywarfarin Glucuronate [cytosol] + H+ [cytosol]

947. beta-glucuronidase reaction product export R-8-Hydroxywarfarin, periplasmatic (R_8OH_WARFtepp)
   R-8-Hydroxywarfarin [cytosol] -> R-8-Hydroxywarfarin [periplasm]

948. R-8-Hydroxywarfarin diffusion extracellular to periplasm (R_8OH_WARFtex)
   R-8-Hydroxywarfarin [extracellular space] <-> R-8-Hydroxywarfarin [periplasm]

949. Salicin diffusion extracellular to periplasm (SALCNtex)
   Salicin [extracellular space] <-> Salicin [periplasm]

950. salicin transport via PEP:Pyr PTS, periplasmatic (SALCptspp)
   Phosphoenolpyruvate [cytosol] + Salicin [periplasm] -> Pyruvate [cytosol] + Salicin 6-phosphate [cytosol]

951. D-glucitol diffusion extracellular to periplasm (SBT_Dtex)
   D-glucitol [extracellular space] <-> D-glucitol [periplasm]

952. D sorbitol transport via PEPPyr PTS, periplasmatic (SBTptspp)
   Phosphoenolpyruvate [cytosol] + D-glucitol [periplasm] -> Pyruvate [cytosol] + D-Sorbitol 6-phosphate [cytosol]

953. beta-glucuronidase reaction product export Sb-611855 (Intermediate Of M3), periplasmatic (SB_611855tepp)
   Sb-611855 (Intermediate Of M3) [cytosol] -> Sb-611855 (Intermediate Of M3) [periplasm]

954. Sb-611855 (Intermediate Of M3) diffusion extracellular to periplasm (SB_611855tex)
   Sb-611855 (Intermediate Of M3) [extracellular space] <-> Sb-611855 (Intermediate Of M3) [periplasm]

955. beta-glucuronidase reaction product export Sb_Y (Intermediate Of M4), periplasmatic (SB_Ytepp)
   Sb_Y (Intermediate Of M4) [cytosol] -> Sb_Y (Intermediate Of M4) [periplasm]

956. Sb_Y (Intermediate Of M4) diffusion extracellular to periplasm (SB_Ytex)
   Sb_Y (Intermediate Of M4) [extracellular space] <-> Sb_Y (Intermediate Of M4) [periplasm]

957. SCH 488128 diffusion extracellular to periplasm (SCH_488128tex)
   SCH 488128 [extracellular space] <-> SCH 488128 [periplasm]

958. Glucuronate transport in via proton symport SCH 488128, periplasmatic (SCH_488128t2pp)
   H+ [periplasm] + SCH 488128 [periplasm] -> H+ [cytosol] + SCH 488128 [cytosol]

959. SCH 57871 Glucuronide diffusion extracellular to periplasm (SCH_57871_GLCtex)
   SCH 57871 Glucuronide [extracellular space] <-> SCH 57871 Glucuronide [periplasm]